# De Novo Triacylglycerol Biosynthesis TG(20:1(11Z)/22:1(13Z)/20:1(11Z)) (PW137930)

Organism: Mus musculus
Category: Metabolic
Propagated by homology from PW023646

## Summary
A triglyceride (TG, triacylglycerol, TAG, or triacylglyceride) is an ester derived from glycerol and three fatty acids. Triglycerides are the main constituents of body fat in humans and other animals, as well as vegetable fat. They are also present in the blood to enable the bidirectional transference of adipose fat and blood glucose from the liver, and are a major component of human skin oils. (Wikipedia) De novo biosynthesis of triglycerides is also known as the phosphatidic acid pathway, and it is mainly associated with the liver and adipose tissue. All membrane-localized enzymes are coloured dark green in the image. First, dihydroxyacetone phosphate (or glycerone phosphate) from glycolysis is used by the cytosolic enzyme glycerol-3-phosphate dehydrogenase [NAD(+)] to synthesize sn-glycerol 3-phosphate. Second, the mitochondrial outer membrane enzyme glycerol-3-phosphate acyltransferase esterifies an acyl-group to the sn-1 position of sn-glycerol 3-phosphate to form 1-acyl-sn-glycerol 3-phosphate (lysophosphatidic acid or LPA). The next three steps are localized to the endoplasmic reticulum membrane. The enzyme 1-acyl-sn-glycerol-3-phosphate acyltransferase converts LPA into phosphatidic acid (1,2-diacyl-sn-glycerol 3-phosphate) by esterifying an acyl-group to the sn-2 position of the glycerol backbone. Next, magnesium-dependent phosphatidate phosphatase catalyzes the conversion of phosphatidic acid into diacylglycerol. Last, the enzyme diacylglycerol O-acyltransferase synthesizes triacylglycerol from diacylglycerol and a fatty acyl-CoA.

## Reactions among these elements
1. Dihydroxyacetone phosphate + NADH => Glycerol 3-phosphate + NAD; catalyst: Glycerol-3-phosphate dehydrogenase [NAD(+)], cytoplasmic (Gpd1)
2. Gondoyl-CoA + Glycerol 3-phosphate => Coenzyme A + LysoPA(20:1(11Z)/0:0); catalyst: Glycerol-3-phosphate acyltransferase (Gpam)
3. LysoPA(20:1(11Z)/0:0) + Erucoyl-CoA => Coenzyme A + PA(20:1(11Z)/22:1(13Z)); catalyst: 1-Acyl-sn-glycerol-3-phosphate acyltransferase (Agpat2)
4. PA(20:1(11Z)/22:1(13Z)) + Water => DG(20:1(11Z)/22:1(13Z)/0:0) + Phosphate; catalyst: Phosphatidate phosphatase (Lpin1)
5. DG(20:1(11Z)/22:1(13Z)/0:0) + Gondoyl-CoA => TG(20:1(11Z)/22:1(13Z)/20:1(11Z)) + Coenzyme A; catalyst: Diacylglycerol O-acyltransferase

## Proteins
Glycerol-3-phosphate dehydrogenase [NAD(+)], cytoplasmic (Gpd1, P13707); Glycerol-3-phosphate dehydrogenase [NAD(+)], cytoplasmic (Gpd1, Q5DTS5); Glycerol-3-phosphate acyltransferase; 1-acyl-sn-glycerol-3-phosphate acyltransferase

## Genes in the diagram
Gpam, Agpat1, Lpin1, Dgat1

## Metabolites
Coenzyme A; DG(20:1(11Z)/22:1(13Z)/0:0); Dihydroxyacetone phosphate; Erucoyl-CoA; Glycerol 3-phosphate; Gondoyl-CoA; Hydrogen Ion; LysoPA(20:1(11Z)/0:0); NAD; NADH; PA(20:1(11Z)/22:1(13Z)); Phosphate; TG(20:1(11Z)/22:1(13Z)/20:1(11Z)); Water